A KEGG organism pathway
Organism: Haloarcula marismortui ATCC 43049 (Prokaryotes > Archaea > Methanobacteriota > Haloarcula)
Projected from a reference pathway through KEGG orthologs, so not all of it need apply to this organism.

Interactions and regulation (reference wiring, genes placed by orthology):
moaD/rrnAC3439 [moaD] activates moaE.

Genes:
sseA1 (rrnAC2128): thiosulfate sulfurtransferase [K01011; EC 2.8.1.1, 2.8.1.2]
sseA2 (rrnAC2129): thiosulfate sulfurtransferase [K01011; EC 2.8.1.1, 2.8.1.2]
pNG7238: unknown [K04085; EC 2.8.1.-]
moaE (rrnAC1186): molybdenum cofactor biosynthesis protein [K03635; EC 2.8.1.12]
moaA (rrnAC1314): molybdenum cofactor biosynthesis protein A [K03639; EC 4.1.99.22]
moaD (rrnAC2057): molybdopterin converting factor subunit 1 [K03636]
rrnAC3439: unknown [K03636]
moaC (rrnAC1187): molybdenum cofactor biosynthesis protein C [K03637; EC 4.6.1.17]
moaB2 (rrnAC3480): molybdenum cofactor biosynthesis protein B [K03638; EC 2.7.7.75]
moaB1 (rrnAC1188): molybdenum cofactor biosynthesis protein B [K03638; EC 2.7.7.75]
thiI (rrnAC1234): probable thiamine biosynthesis protein ThiI [K03151; EC 2.8.1.4]
rrnAC2563: unknown [K03154]

The pathway described above: Sulfur relay system - Haloarcula marismortui ATCC 43049
KEGG pathway hma04122
Class: Genetic Information Processing > Folding, sorting and degradation
